One subsystem of AGORA2 Clostridium clostridioforme 90A4, a genome-scale metabolic model of Clostridium clostridioforme 90A4, version 2.01: 5 reactions and 4 genes.

1. Hydroxymethylbilane Synthase, EC 2.5.1.61, 4.3.1.8
   H2O + 4 Porphobilinogen → Hydroxymethylbilane + 4 Ammonium  (cytosol)
   Genes: HMPREF1081_RS09270

2. Uroporphyrinogen-Iii Synthase, EC 4.2.1.75
   Hydroxymethylbilane → H2O + Uroporphyrinogen III  (cytosol)
   Genes: HMPREF1081_RS09265

3. Uroporphyrinogen Decarboxylase (Uroporphyrinogen Iii), EC 4.1.1.37
   4 H+ + Uroporphyrinogen III → 4 CO2 + Coproporphyrinogen III  (cytosol)
   Genes: WP_002584630.1

4. Coproporphyrinogen Oxidase (O2 Required), EC 1.3.3.3
   Coproporphyrinogen III + 2 H+ + O2 → 2 CO2 + 2 H2O + Protoporphyrinogen IX  (cytosol)
   Genes: HMPREF1081_RS12595

5. uroporphyrinogen decarboxylase (uroporphyrinogen I), EC 4.1.1.37
   UroporphyrinogenI + 4 H+ → 4 CO2 + Coproporphyrinogen I  (cytosol)
   Genes: WP_002584630.1

Genes: HMPREF1081_RS12595, HMPREF1081_RS09270, HMPREF1081_RS09265, WP_002584630.1

Subsystem: Heme synthesis